2702.97 (emmamglass/bacterialvaginosis_interactions): Drug metabolism - other enzymes
Organism: Gardnerella vaginalis
6 reactions and 5 genes.
The model file names no subsystems; reactions are grouped by the subsystem or pathway that their identifiers have in BiGG, VMH, KEGG or MetaCyc, so a group may be only a fragment of its pathway.
The model names genes by KEGG entries, such as psyt:DSAG12_03462. These are probably homologs, not this organism's own genes.

- 5-FU + Ribose 1-phosphate -> 5-Fluorouridine + Phosphate in the cytosol. 5-fluorouridine:phosphate alpha-D-ribosyltransferase (EC 2.4.2.3), encoded by psyt:DSAG12_03462.
- 6-Methylmercaptopurine + PRPP <-> 6-Methylthioinosine-5'-monophosphate + PPi + H+ in the cytosol. 6-Methylthiopurine 5'-Monophosphate Ribonucleotide:Diphosphate Phospho-D-Ribosyltransferase (EC 2.4.2.8), encoded by gvg:HMPREF0421_20441.
- Mercaptopurine + PRPP <-> 6-Thioinosine 5'-monophosphate + PPi + H+ in the cytosol. 6-Thioinosine 5'-Monophosphate:Diphosphate Phospho-D-Ribosyltransferase (EC 2.4.2.8), encoded by gvg:HMPREF0421_20441.
- 6-Thioinosine 5'-monophosphate + H2O + NAD <-> 6-Thioxanthine 5'-monophosphate + NADH + H+ in the cytosol. 6-thioinosine 5'-monophosphate:NAD+ oxidoreductase (EC 1.1.1.205), encoded by gvg:HMPREF0421_20943 or gvg:HMPREF0421_20803.
- H2O + ATP + L-Glutamine + 6-Thioxanthine 5'-monophosphate <-> 6-Thioguanosine monophosphate + PPi + AMP + L-Glutamate + 3 H+ in the cytosol. 6-Thioxanthine 5'-Monophosphate:L-Glutamine Amido-Ligase (Amp-Forming) (EC 6.3.5.2), encoded by gvg:HMPREF0421_20578.
- Thioguanine + PRPP <-> PPi + H+ + 6-Thioguanosine monophosphate in the cytosol. 6-Thioguanosine Monophosphate:Diphosphate Phospho-D-Ribosyltransferase (EC 2.4.2.8), encoded by gvg:HMPREF0421_20441.

Genes: gvg:HMPREF0421_20943, gvg:HMPREF0421_20803, psyt:DSAG12_03462, gvg:HMPREF0421_20578, gvg:HMPREF0421_20441